AGORA2 Enterococcus faecalis str C 19315 led 1b pp SCV: Cell wall biosynthesis
Organism: Enterococcus faecalis str C 19315 led 1b pp SCV
64 reactions and 31 genes.

reaction | equation | compartment | EC | gene rule | PMID
CDPGLYCGPT: CDP-glycerol polyglycerophosphate glycerophosphotransferase | N-Acetyl-beta-D-mannosaminyl-1,4-N-acetyl-D- glucosaminyldiphosphoundecaprenol + 45 CDPglycerol ⇌ 45 CMP + 45 H+ + Prenol-45n teichoic acid | cytosol | - | Q9E_RS04880 and (Q9E_RS10625 or Q9E_RS09390) | -
ALAPGPL: D-alanine-polyphosphoribitol ligase | 45 D-alanine + 45 ATP + Prenol-45n teichoic acid → 45 AMP + 45 H2O + 45 Diphosphate + Prenol-45n teichoic acid-alanine substituted | cytosol | - | Q9E_RS11935 and Q9E_RS11940 and Q9E_RS11930 and Q9E_RS11945 | -
TECAAE: Teichoic acid D-alanine substituted export | Peptidoglycan polymer (n-1 subunits) + Prenol-45n teichoic acid-alanine substituted ⇌ glycerol teichoic acid (n=45), linked, D-ala substituted + Undecaprenyl phosphate | cytosol | - | (Q9E_RS09460 or Q9E_RS10585) and (Q9E_RS10590 or Q9E_RS09455) | -
ACGAMT: UDP-N-acetylglucosamine:undecaprenylphosphate N-acetylglucosamine -1-phosphate transferase | UDP-N-acetyl-alpha-D-glucosamine(2-) + Undecaprenyl phosphate → UMP + Undecaprenyl diphospho N-acetyl-glucosamine | cytosol | 2.7.8.33 | Q9E_RS09520 | -
TECA4S: Minor teichoic acid synthesis (n=30) | H2O + 30 UDP-N-acetyl-D-galactosamine(2-) + 30 UDPglucose ⇌ minor teichoic acid (acetylgalactosamine glucose phosphate, n=30) + 30 UDP + 30 UMP | cytosol | - | - | -
PAPPT2: phospho-N-acetylmuramoyl-pentapeptide-transferase (gamma-glutamate) | UDP-N-acetylmuramoyl-L-alanyl-gamma-D-glutamyl-L-lysyl-D-alanyl-D-alanine + Undecaprenyl phosphate → Undecaprenyl-diphospho-N-acetylmuramoyl-L-alanyl-gamma-D-glutamyl-L-lysyl-D-alanyl-D-alanine + UMP | cytosol | 2.7.8.13 | Q9E_RS14260 | -
UAGPT2: UDP-N-acetylglucosamine-N-acetylmuramyl-(pentapeptide)pyrophosphoryl-undecaprenol N-acetylglucosamine transferase | Undecaprenyl-diphospho-N-acetylmuramoyl-L-alanyl-gamma-D-glutamyl-L-lysyl-D-alanyl-D-alanine + UDP-N-acetyl-alpha-D-glucosamine(2-) → H+ + Undecaprenyl-diphospho-N-acetylmuramoyl-(N-acetylglucosamine)-L-alanyl-gamma-D-glutamyl-L-lysyl-D-alanyl-D-alanine + UDP | cytosol | 2.4.1.227 | Q9E_RS14270 | -
GLNSP2: glutamine synthetase (uaaGgla) | ATP + Ammonium + Undecaprenyl-diphospho-N-acetylmuramoyl-(N-acetylglucosamine)-L-alanyl-gamma-D-glutamyl-L-lysyl-D-alanyl-D-alanine → ADP + H+ + phosphate + Undecaprenyl-diphospho-N-acetylmuramoyl-(N-acetylglucosamine)-L-alanyl-D-isoglutaminyl-L-lysyl-D-alanyl-D-alanine | cytosol | 6.3.1.2 | Q9E_RS09350 | -
PAPPT3: phospho-N-acetylmuramoyl-pentapeptide-transferase (meso-2,6-diaminopimelate) | Undecaprenyl phosphate + UDP-N-acetylmuramoyl-L-alanyl-D-glutamyl-meso-2,6-diaminopimeloyl-D-alanyl-D-alanine → Undecaprenyl-diphospho-N-acetylmuramoyl-L-alanyl-D-glutamyl-meso-2,6-diaminopimeloyl-D-alanyl-D-alanine + UMP | cytosol | 2.7.8.13 | Q9E_RS14260 | -
UAGPT3: UDP-N-acetylglucosamine-N-acetylmuramyl-(pentapeptide)pyrophosphoryl-undecaprenol N-acetylglucosamine transferase | UDP-N-acetyl-alpha-D-glucosamine(2-) + Undecaprenyl-diphospho-N-acetylmuramoyl-L-alanyl-D-glutamyl-meso-2,6-diaminopimeloyl-D-alanyl-D-alanine → H+ + Undecaprenyl-diphospho-N-acetylmuramoyl-(N-acetylglucosamine)-L-ala-D-glu-meso-2,6-diaminopimeloyl-D-ala-D-ala + UDP | cytosol | 2.4.1.227 | Q9E_RS14270 | -
GLNSP3: glutamine synthetase (uaagmda) | ATP + Ammonium + Undecaprenyl-diphospho-N-acetylmuramoyl-(N-acetylglucosamine)-L-ala-D-glu-meso-2,6-diaminopimeloyl-D-ala-D-ala → ADP + H+ + phosphate + Undecaprenyl-diphospho-N-acetylmuramoyl-(N-acetylglucosamine)-L-alanyl-D-glutaminyl-meso-2,6-diaminopimeloyl-D-alanyl-D-alanine | cytosol | 6.3.1.2 | Q9E_RS09350 | -
PEPGLY: Peptidoglycan subunit synthesis | Peptidoglycan polymer (n-1 subunits) + H+ + Undecaprenyl-diphospho-N-acetylmuramoyl-(N-acetylglucosamine)-L-ala-D-glu-meso-2,6-diaminopimeloyl-D-ala-D-ala → Peptidoglycan polymer (n subunits) + CO2 + Undecaprenyl diphosphate | cytosol | - | Q9E_RS07280 or Q9E_RS12790 or Q9E_RS04760 | -
UDCPDP: undecaprenyl-diphosphatase | H2O + Undecaprenyl diphosphate → H+ + phosphate + Undecaprenyl phosphate | cytosol | 3.6.1.27 | Q9E_RS17685 or Q9E_RS10360 | -
TECAGE: Teichoic acid glucose substituted export | Peptidoglycan polymer (n-1 subunits) + Prenol-45n teichoic acid-glucose substituted ⇌ glycerol teichoic acid (n=45), linked, glucose substituted + Undecaprenyl phosphate | cytosol | - | (Q9E_RS09455 or Q9E_RS10590) and (Q9E_RS10585 or Q9E_RS09460) | -
TECAUE: Teichoic acid unsubstituted export | Peptidoglycan polymer (n-1 subunits) + Prenol-45n teichoic acid ⇌ glycerol teichoic acid (n=45), linked, unsubstituted + Undecaprenyl phosphate | cytosol | - | (Q9E_RS10590 or Q9E_RS09455) and (Q9E_RS09460 or Q9E_RS10585) | -
PGPGT: Polyglycerol-phosphate alpha-glucosyltransferase | Prenol-45n teichoic acid + 45 UDPglucose ⇌ 45 H+ + Prenol-45n teichoic acid-glucose substituted + 45 UDP | cytosol | - | - | -
ETHAAL: Ethanolamine ammonia-lyase | Ethanolamine → Acetaldehyde + Ammonium | cytosol | 4.3.1.7 | Q9E_RS06750 or Q9E_RS06745 | -
G1PACT: glucosamine-1-phosphate N-acetyltransferase | Acetyl-CoA + D-Glucosamine 1-phosphate → N-Acetyl-D-glucosamine 1-phosphate + CoA + H+ | cytosol | 2.3.1.157 | 1151192.3.2862_5_4.peg | -
GLNSP1: glutamine synthetase (uaaAgld) | ATP + Ammonium + Undecaprenyl-diphospho-N-acetylmuramoyl-(N-acetylglucosamine)-L-alanyl-D-glutamyl-L-lysyl-D-alanyl-D-alanine → ADP + H+ + phosphate + Undecaprenyl-diphospho-N-acetylmuramoyl-(N-acetylglucosamine)-L-alanyl-D-glutaminyl-L-lysyl-D-alanyl-D-alanine | cytosol | 6.3.1.2 | Q9E_RS09350 | -
HDG3PACT: Hexadecanoyl(palmitoyl)-glycerol-3-phosphate O-acyltransferase | Glycerol 3-phosphate + fa6coa,Iso-C16:0 CoA Isohexadecanoyl-CoA ⇌ 1-hexadecanoyl-sn-glycerol 3-phosphate + CoA | cytosol | - | unknown gene and Q9E_RS15645 | -
IHDUDPMG: isoheptadecanoyl-UDP-glucosyltransferase (monoglucosyl) | 1,2-Diisoheptadecanoyl-sn-glycerol + UDPglucose ⇌ H+ + Monoglucosyl-1,2 diisoheptadecanoylglycerol + UDP | cytosol | - | - | -
IHDUDPG: isoheptadecanoyl-UDP-glucosyltransferase (diglucosyl) | Monoglucosyl-1,2 diisoheptadecanoylglycerol + UDPglucose ⇌ Diglucosyl-1,2 diisoheptadecanoylglycerol + H+ + UDP | cytosol | - | - | -
TECA1SI17: isoheptadecanoyl-lipoteichoic acid synthesis (n=24), linked, unsubstituted | 24 CDPglycerol + Diglucosyl-1,2 diisoheptadecanoylglycerol ⇌ 24 CMP + 24 H+ + Isoheptadecanoyllipoteichoic acid (n=24), linked, unsubstituted | cytosol | 2.7.8.12 | Q9E_RS10625 or Q9E_RS09390 | -
TECA2SI17: Isoheptadecanoyl-lipoteichoic acid synthesis n=24 linked glucose substituted | Isoheptadecanoyllipoteichoic acid (n=24), linked, unsubstituted + 24 UDPglucose ⇌ 24 H+ + Isoheptadecanoyllipoteichoic acid (n=24), linked, glucose substituted + 24 UDP | cytosol | - | - | -
TECA3SI17: Isoheptadecanoyl-lipoteichoic acid synthesis n=24 unlinked D-alanine substituted | 24 D-alanine + 24 ATP + Isoheptadecanoyllipoteichoic acid (n=24), linked, unsubstituted → 24 AMP + 24 H2O + Isoheptadecanoyllipoteichoic acid (n=24), linked, D-alanine substituted + 24 Diphosphate | cytosol | - | Q9E_RS11930 | -
TECA5SI17: isoheptadecanoyl-lipoteichoic acid synthesis (n=24), linked, N-acetylglucosamine substituted | Isoheptadecanoyllipoteichoic acid (n=24), linked, unsubstituted + 24 UDP-N-acetyl-alpha-D-glucosamine(2-) ⇌ 24 H+ + Isoheptadecanoyllipoteichoic acid (n=24), linked, N-acetyl-D-glucosamine + 24 UDP | cytosol | 2.7.8.- | Q9E_RS09520 | -
PGAMT: phosphoglucosamine mutase | D-Glucosamine 1-phosphate ⇌ D-Glucosamine 6-phosphate | cytosol | 5.4.2.10 | 1151192.3.1076_3.peg or 1151192.3.1266_3.peg | -
SGAT: Stearoyl-glycerol-3-phosphate O-acyltransferase | Glycerol 3-phosphate + Stearoyl-CoA (n-C18:0CoA) → 1-octadecanoyl-sn-glycerol 3-phosphate + CoA | cytosol | - | unknown gene and Q9E_RS15645 | -
SUDPMGT: Stearoyl-UDP-glucosyltransferase monoglucosyl | 1,2-Diacyl-sn-glycerol (dioctadecanoyl, n-C18:0) + UDPglucose → H+ + Monoglucosyl-1,2 distearoylglycerol + UDP | cytosol | - | - | -
SUDPDGT: Stearoyl-UDP-glucosyltransferase diglucosyl | Monoglucosyl-1,2 distearoylglycerol + UDPglucose → Diglucosyl-1,2 distearoylglycerol + H+ + UDP | cytosol | - | - | -
TECA1S180: stearoyl-lipoteichoic acid synthesis (n=24), linked, unsubstituted | 24 CDPglycerol + Diglucosyl-1,2 distearoylglycerol ⇌ 24 CMP + 24 H+ + Stearoyllipoteichoic acid (n=24), linked, unsubstituted | cytosol | 2.7.8.12 | Q9E_RS10625 or Q9E_RS09390 | -
TECA2S180: Stearoyl-lipoteichoic acsd synthesis n=24 linked glucose substituted | Stearoyllipoteichoic acid (n=24), linked, unsubstituted + 24 UDPglucose ⇌ 24 H+ + Stearoyllipoteichoic acid (n=24), linked, glucose substituted + 24 UDP | cytosol | - | - | -
TECA3S180: Stearoyl-lipoteichoic acid synthesis n=24 unlinked D-alanine substituted | 24 D-alanine + 24 ATP + Stearoyllipoteichoic acid (n=24), linked, unsubstituted → 24 AMP + 24 H2O + 24 Diphosphate + Stearoyllipoteichoic acid (n=24), linked, D-alanine substituted | cytosol | - | Q9E_RS11930 | -
TECA5S180: stearoyl-lipoteichoic acid synthesis (n=24), linked, N-acetylglucosamine substituted | Stearoyllipoteichoic acid (n=24), linked, unsubstituted + 24 UDP-N-acetyl-alpha-D-glucosamine(2-) ⇌ 24 H+ + Stearoyllipoteichoic acid (n=24), linked, N-acetyl-D-glucosamine + 24 UDP | cytosol | 2.7.8.- | Q9E_RS09520 | -
TDG3PACT: Tetradecanoyl-CoA(myristoyl)-glycerol-3-phosphate O-acyltransferase | Glycerol 3-phosphate + Tetradecanoyl-CoA (n-C14:0CoA) ⇌ 1-tetradecanoyl-sn-glycerol 3-phosphate + CoA | cytosol | - | unknown gene and Q9E_RS15645 | -
TDPDRE: DTDP-4-Dehydrorhamnose 3, 5-Epimerase | dTDP-4-dehydro-6-deoxy-alpha-D-glucose(2-) → dTDP-4-dehydro-6-deoxy-L-mannose(2-) | cytosol | 5.1.3.13 | Q9E_RS09495 | -
TECA1S140: myristoyl-lipoteichoic acid synthesis (n=24), linked, unsubstituted | 24 CDPglycerol + Diglucosyl-1,2 dimyristoylglycerol ⇌ 24 CMP + 24 H+ + Myristoyllipoteichoic acid (n=24), linked, unsubstituted | cytosol | 2.7.8.12 | Q9E_RS10625 or Q9E_RS09390 | -
TECA3S140: Myristoyl-lipoteichoic acid synthesis n=24 unlinked D-alanine substituted | 24 D-alanine + 24 ATP + Myristoyllipoteichoic acid (n=24), linked, unsubstituted → 24 AMP + 24 H2O + Myristoyllipoteichoic acid (n=24), linked, D-alanine substituted + 24 Diphosphate | cytosol | - | Q9E_RS11930 | -
TECA5S140: myristoyl-lipoteichoic acid synthesis (n=24), linked, N-acetylglucosamine substituted | Myristoyllipoteichoic acid (n=24), linked, unsubstituted + 24 UDP-N-acetyl-alpha-D-glucosamine(2-) ⇌ 24 H+ + Myristoyllipoteichoic acid (n=24), linked, N-acetyl-D-glucosamine + 24 UDP | cytosol | 2.7.8.- | Q9E_RS09520 | -
TECA1S160: palmitoyl-lipoteichoic acid synthesis (n=24), linked, unsubstituted | 24 CDPglycerol + Diglucosyl-1,2 dipalmitoylglycerol ⇌ 24 CMP + 24 H+ + Palmitoyllipoteichoic acid (n=24), linked, unsubstituted | cytosol | 2.7.8.12 | Q9E_RS09390 or Q9E_RS10625 | -
TECA3S160: Palmitoyl-lipoteichoic acid synthesis n=24 unlinked D-alanine substituted | 24 D-alanine + 24 ATP + Palmitoyllipoteichoic acid (n=24), linked, unsubstituted → 24 AMP + 24 H2O + Palmitoyllipoteichoic acid (n=24), linked, D-alanine substituted + 24 Diphosphate | cytosol | - | Q9E_RS11930 | -
TECA5S160: palmitoyl-lipoteichoic acid synthesis (n=24), linked, N-acetylglucosamine substituted | Palmitoyllipoteichoic acid (n=24), linked, unsubstituted + 24 UDP-N-acetyl-alpha-D-glucosamine(2-) ⇌ 24 H+ + Palmitoyllipoteichoic acid (n=24), linked, N-acetyl-D-glucosamine + 24 UDP | cytosol | 2.7.8.- | Q9E_RS09520 | -
TECA1SAI15: anteisopentadecanoyl-lipoteichoic acid synthesis (n=24), linked, unsubstituted | 24 CDPglycerol + Diglucosyl-1,2 dianteisopentadecanoylglycerol ⇌ Anteisopentadecanoyllipoteichoic acid (n=24), linked, unsubstituted + 24 CMP + 24 H+ | cytosol | 2.7.8.12 | Q9E_RS10625 or Q9E_RS09390 | -
TECA3SAI15: Anteisopentadecanoyl-lipoteichoic acid synthesis n=24 unlinked D-alanine substituted | Anteisopentadecanoyllipoteichoic acid (n=24), linked, unsubstituted + 24 D-alanine + 24 ATP → Anteisopentadecanoyllipoteichoic acid (n=24), linked, D-alanine substituted + 24 AMP + 24 H2O + 24 Diphosphate | cytosol | - | Q9E_RS11930 | -
TECA5SAI15: anteisopentadecanoyl-lipoteichoic acid synthesis (n=24), linked, N-acetylglucosamine substituted | Anteisopentadecanoyllipoteichoic acid (n=24), linked, unsubstituted + 24 UDP-N-acetyl-alpha-D-glucosamine(2-) ⇌ Anteisopentadecanoyllipoteichoic acid (n=24), linked, N-acetyl-D-glucosamine + 24 H+ + 24 UDP | cytosol | 2.7.8.- | Q9E_RS09520 | -
TECA1SAI17: anteisoheptadecanoyl-lipoteichoic acid synthesis (n=24), linked, unsubstituted | 24 CDPglycerol + Diglucosyl-1,2 dianteisoheptadecanoylglycerol ⇌ Anteisoheptadecanoyllipoteichoic acid (n=24), linked, unsubstituted + 24 CMP + 24 H+ | cytosol | 2.7.8.12 | Q9E_RS10625 or Q9E_RS09390 | -
TECA2SAI17: Anteisoheptadecanoyl-lipoteichoic acid synthesis n=24 linked glucose substituted | Anteisoheptadecanoyllipoteichoic acid (n=24), linked, unsubstituted + 24 UDPglucose ⇌ Anteisoheptadecanoyllipoteichoic acid (n=24), linked, glucose substituted + 24 H+ + 24 UDP | cytosol | - | - | -
TECA3SAI17: Anteisoheptadecanoyl-lipoteichoic acid synthesis n=24 unlinked D-alanine substituted | Anteisoheptadecanoyllipoteichoic acid (n=24), linked, unsubstituted + 24 D-alanine + 24 ATP → Anteisoheptadecanoyllipoteichoic acid (n=24), linked, D-alanine substituted + 24 AMP + 24 H2O + 24 Diphosphate | cytosol | - | Q9E_RS11930 | -
TECA5SAI17: anteisoheptadecanoyl-lipoteichoic acid synthesis (n=24), linked, N-acetylglucosamine substituted | Anteisoheptadecanoyllipoteichoic acid (n=24), linked, unsubstituted + 24 UDP-N-acetyl-alpha-D-glucosamine(2-) ⇌ Anteisoheptadecanoyllipoteichoic acid (n=24), linked, N-acetyl-D-glucosamine + 24 H+ + 24 UDP | cytosol | 2.7.8.- | Q9E_RS09520 | -
TECA1SI14: isotetradecanoyl-lipoteichoic acid synthesis (n=24), linked, unsubstituted | 24 CDPglycerol + Diglucosyl-1,2 diisotetradecanoylglycerol ⇌ 24 CMP + 24 H+ + Isotetradecanoyllipoteichoic acid (n=24), linked, unsubstituted | cytosol | 2.7.8.12 | Q9E_RS10625 or Q9E_RS09390 | -
TECA3SI14: Isotetradecanoyl-lipoteichoic acid synthesis n=24 unlinked D-alanine substituted | 24 D-alanine + 24 ATP + Isotetradecanoyllipoteichoic acid (n=24), linked, unsubstituted → 24 AMP + 24 H2O + Isotetradecanoyllipoteichoic acid (n=24), linked, D-alanine substituted + 24 Diphosphate | cytosol | - | Q9E_RS11930 | -
TECA5SI14: isotetradecanoyl-lipoteichoic acid synthesis (n=24), linked, N-acetylglucosamine substituted | Isotetradecanoyllipoteichoic acid (n=24), linked, unsubstituted + 24 UDP-N-acetyl-alpha-D-glucosamine(2-) ⇌ 24 H+ + Isotetradecanoyllipoteichoic acid (n=24), linked, N-acetyl-D-glucosamine + 24 UDP | cytosol | 2.7.8.- | Q9E_RS09520 | -
TECA1SI15: isopentadecanoyl-lipoteichoic acid synthesis (n=24), linked, unsubstituted | 24 CDPglycerol + Diglucosyl-1,2 diisopentadecanoylglycerol ⇌ 24 CMP + 24 H+ + Isopentadecanoyllipoteichoic acid (n=24), linked, unsubstituted | cytosol | 2.7.8.12 | Q9E_RS10625 or Q9E_RS09390 | -
TECA3SI15: Isopentadecanoyl-lipoteichoic acid synthesis n=24 unlinked D-alanine substituted | 24 D-alanine + 24 ATP + Isopentadecanoyllipoteichoic acid (n=24), linked, unsubstituted → 24 AMP + 24 H2O + Isopentadecanoyllipoteichoic acid (n=24), linked, D-alanine substituted + 24 Diphosphate | cytosol | - | Q9E_RS11930 | -
TECA5SI15: isopentadecanoyl-lipoteichoic acid synthesis (n=24), linked, N-acetylglucosamine substituted | Isopentadecanoyllipoteichoic acid (n=24), linked, unsubstituted + 24 UDP-N-acetyl-alpha-D-glucosamine(2-) ⇌ 24 H+ + Isopentadecanoyllipoteichoic acid (n=24), linked, N-acetyl-D-glucosamine + 24 UDP | cytosol | 2.7.8.- | Q9E_RS09520 | -
TECA1SI16: isohexadecanoyl-lipoteichoic acid synthesis (n=24), linked, unsubstituted | 24 CDPglycerol + Diglucosyl-1,2 diisohexadecanoylglycerol ⇌ 24 CMP + 24 H+ + Isohexadecanoyllipoteichoic acid (n=24), linked, unsubstituted | cytosol | 2.7.8.12 | Q9E_RS09390 or Q9E_RS10625 | -
TECA3SI16: Isohexadecanoyl-lipoteichoic acid synthesis n=24 unlinked D-alanine substituted | 24 D-alanine + 24 ATP + Isohexadecanoyllipoteichoic acid (n=24), linked, unsubstituted → 24 AMP + 24 H2O + Isohexadecanoyllipoteichoic acid (n=24), linked, D-alanine substituted + 24 Diphosphate | cytosol | - | Q9E_RS11930 | -
TECA5SI16: isohexadecanoyl-lipoteichoic acid synthesis (n=24), linked, N-acetylglucosamine substituted | Isohexadecanoyllipoteichoic acid (n=24), linked, unsubstituted + 24 UDP-N-acetyl-alpha-D-glucosamine(2-) ⇌ 24 H+ + Isohexadecanoyllipoteichoic acid (n=24), linked, N-acetyl-D-glucosamine + 24 UDP | cytosol | 2.7.8.- | Q9E_RS09520 | -
UAPGR: UDP-N-acetylenolpyruvoylglucosamine reductase | H+ + NADPH + UDP-N-acetyl-3-O-(1-carboxyvinyl)-D-glucosamine → NADP+ + UDP-N-acetylmuramate | cytosol | 1.1.1.158 | Q9E_RS11870 | -
UAMAS: UDP-N-acetylmuramoyl-L-alanine synthetase | L-alanine + ATP + UDP-N-acetylmuramate → ADP + H+ + phosphate + UDP-N-acetylmuramoyl-L-alanine | cytosol | 6.3.2.8 | Q9E_RS08730 | -
UAMAGS: UDP-N-acetylmuramoyl-L-alanyl-D-glutamate synthetase | ATP + D-Glutamate + UDP-N-acetylmuramoyl-L-alanine → ADP + H+ + phosphate + UDP-N-acetylmuramoyl-L-alanyl-D-glutamate | cytosol | 6.3.2.9 | Q9E_RS14265 | -
UAAGDS: UDP-N-acetylmuramoyl-L-alanyl-D-glutamyl-meso-2,6-diaminopimelate synthetase | meso-2,6-Diaminoheptanedioate + ATP + UDP-N-acetylmuramoyl-L-alanyl-D-glutamate → ADP + H+ + phosphate + UDP-N-acetylmuramoyl-L-alanyl-D-gamma-glutamyl-meso-2,6-diaminopimelate | cytosol | 6.3.2.13 | - | -
UGMDDS: UDP-N-acetylmuramoyl-L-alanyl-D-glutamyl-meso-2,6-diaminopimeloyl-D-alanyl-D-alanine synthetase | D-Alanyl-D-alanine + ATP + UDP-N-acetylmuramoyl-L-alanyl-D-gamma-glutamyl-meso-2,6-diaminopimelate → ADP + H+ + phosphate + UDP-N-acetylmuramoyl-L-alanyl-D-glutamyl-meso-2,6-diaminopimeloyl-D-alanyl-D-alanine | cytosol | 6.3.2.15 | - | -
UDCPDPS: Undecaprenyl diphosphate synthase | Farnesyl diphosphate + 8 Isopentenyl diphosphate → 8 Diphosphate + Undecaprenyl diphosphate | cytosol | 2.5.1.31 | Q9E_RS10635 | -